Arginine and proline metabolism in Streptococcus agalactiae serotype Ia (strain ATCC 27591 / A909 / CDC SS700)
Subsystem of Path2Models BMID000000140256, a genome-scale metabolic model of Streptococcus agalactiae serotype Ia (strain ATCC 27591 / A909 / CDC SS700). It holds 24 reactions and 33 genes.
The model assigns no subsystems; reactions are grouped by the KEGG pathway of their KEGG reaction, so a group may be only a fragment of its pathway. Arrows are two-way because the pipeline did not curate directions.

1. L-Glutamate:ammonia ligase (ADP-forming), EC 6.3.1.2
   H(+) + L-glutamine zwitterion + ADP + phosphate ⇌ NH4(+) + ATP + L-glutamate  (intracellular)
   Genes: SAK_1785 or MetaCyc_GHD7_1786_MONOMER

2. L-Glutamate:NADP+ oxidoreductase (deaminating), EC 1.4.1.13, 1.4.1.2, 1.4.1.3, 1.4.1.4
   H2O + NADP(+) + L-glutamate ⇌ H(+) + NH4(+) + 2-oxoglutarate + NADPH  (intracellular)
   Genes: SAK_1366 or MetaCyc_GHD7_1367_MONOMER

3. L-glutamate:NAD+ oxidoreductase (deaminating), EC 1.4.1.2, 1.4.1.3, 1.4.1.4
   H2O + NAD(+) + L-glutamate ⇌ H(+) + NADH(2-) + NH4(+) + 2-oxoglutarate  (intracellular)
   Genes: SAK_1366 or MetaCyc_GHD7_1367_MONOMER

4. L-Proline:NAD+ 5-oxidoreductase, EC 1.5.1.2, 1.5.99.8
   H(+) + H(+) + NADH(2-) + (S)-1-pyrroline-5-carboxylate ⇌ L-proline + NAD(+)  (intracellular)
   Genes: SAK_0239

5. trans-4-Hydroxy-L-proline:NAD+ 5-oxidoreductase, EC 1.5.1.12, 1.5.1.2
   H(+) + H(+) + NADH(2-) + 1-pyrroline-3-hydroxy-5-carboxylate ⇌ NAD(+) + trans-4-hydroxy-L-proline zwitterion  (intracellular)
   Genes: SAK_0239

6. trans-4-Hydroxy-L-proline:NADP+ 5-oxidoreductase, EC 1.5.1.12, 1.5.1.2
   H(+) + H(+) + NADPH + 1-pyrroline-3-hydroxy-5-carboxylate ⇌ NADP(+) + trans-4-hydroxy-L-proline zwitterion  (intracellular)
   Genes: SAK_0239

7. trans-4-Hydroxy-L-proline:(acceptor) oxidoreductase, EC 1.5.-.-, 1.5.1.12, 1.5.99.8
   H(+) + FADH2 + 1-pyrroline-3-hydroxy-5-carboxylate ⇌ trans-4-hydroxy-L-proline zwitterion + FAD  (intracellular)
   Genes: SAK_0239

8. L-Proline:NADP+ 5-oxidoreductase, EC 1.5.1.2
   2 H(+) + (S)-1-pyrroline-5-carboxylate + NADPH ⇌ L-proline + NADP(+)  (intracellular)
   Genes: SAK_0239 or MetaCyc_GHD7_239_MONOMER

9. L-glutamate-5-semialdehyde:NADP+ 5-oxidoreductase (phosphorylating), EC 1.2.1.41
   H(+) + L-gamma-glutamyl phosphate(2-) + NADPH ⇌ L-glutamic 5-semialdehyde zwitterion + NADP(+) + phosphate  (intracellular)
   Genes: SAK_0356 or MetaCyc_GHD7_356_MONOMER

10. R03314
   H(+) + H2O + (S)-1-pyrroline-5-carboxylate ⇌ L-glutamic 5-semialdehyde zwitterion  (intracellular)

11. L-Arginine,NADPH:oxygen oxidoreductase (nitric-oxide-forming), EC 1.14.13.165, 1.14.13.39
   4 H2O + 2 L-citrulline zwitterion + 2 nitric oxide + 3 NADP(+) ⇌ H(+) + 4 dioxygen + 3 NADPH + 2 L-argininium(1+)  (intracellular)
   Genes: SAK_2121

12. 2-(Nomega-L-arginino)succinate arginine-lyase (fumarate-forming), EC 4.3.2.1
   L-argininium(1+) + fumarate(2-) ⇌ (N(omega)-L-arginino)succinate(1-)  (intracellular)
   Genes: SAK_0177 or MetaCyc_GHD7_177_MONOMER

13. L-Citrulline:L-aspartate ligase (AMP-forming), EC 6.3.4.5
   H(+) + diphosphate(3-) + AMP + (N(omega)-L-arginino)succinate(1-) ⇌ L-citrulline zwitterion + ATP + L-aspartate(1-)  (intracellular)
   Genes: SAK_0176 or MetaCyc_GHD7_176_MONOMER

14. Carbamoyl-phosphate:L-ornithine carbamoyltransferase, EC 2.1.3.3
   H(+) + L-citrulline zwitterion + phosphate ⇌ L-ornithinium(1+) + carbamoyl phosphate(2-)  (intracellular)
   Genes: SAK_2065 or SAK_2123 or MetaCyc_GHD7_2066_MONOMER or MetaCyc_GHD7_2124_MONOMER

15. ATP:carbamate phosphotransferase, EC 2.7.2.2
   2 H(+) + carbamoyl phosphate(2-) + ADP ⇌ CO(2) + NH4(+) + ATP  (intracellular)
   Genes: SAK_2064 or SAK_2125 or MetaCyc_GHD7_2065_MONOMER or MetaCyc_GHD7_2126_MONOMER

16. Carbon-dioxide:ammonia ligase (ADP-forming,carbamate-phosphorylating), EC 6.3.4.16
   3 H(+) + carbamoyl phosphate(2-) + 2 ADP + phosphate ⇌ CO(2) + NH4(+) + H2O + 2 ATP  (intracellular)
   Genes: SAK_2064 or SAK_2125 or MetaCyc_GHD7_1396_MONOMER

17. 4-Guanidinobutanamide amidohydrolase, EC 3.5.1.4
   H2O + 4-guanidiniumylbutanamide(1+) ⇌ 4-guanidinobutanoic acid zwitterion + NH4(+)  (intracellular)
   Genes: SAK_1626 or MetaCyc_GHD7_1505_MONOMER or MetaCyc_GHD7_1627_MONOMER

18. L-Arginine iminohydrolase, EC 3.5.3.15, 3.5.3.6
   H2O + L-argininium(1+) ⇌ NH4(+) + L-citrulline zwitterion  (intracellular)
   Genes: SAK_2121 or MetaCyc_GHD7_2122_MONOMER

19. L-Glutamine amidohydrolase, EC 1.4.1.13, 1.4.7.1, 3.5.1.2, 3.5.1.38, 4.3.3.6, 6.3.5.4, 6.3.5.5
   H2O + L-glutamine zwitterion ⇌ NH4(+) + L-glutamate  (intracellular)
   Genes: SAK_1785 or MetaCyc_GHD7_1396_MONOMER or MetaCyc_GHD7_1133_MONOMER or MetaCyc_GHD7_1134_MONOMER or MetaCyc_GHD7_1397_MONOMER

20. ATP:L-glutamate 5-phosphotransferase, EC 2.7.2.11
   ATP + L-glutamate ⇌ L-gamma-glutamyl phosphate(2-) + ADP  (intracellular)
   Genes: SAK_0355 or MetaCyc_GHD7_355_MONOMER

21. L-proline:(acceptor) oxidoreductase, EC 1.5.99.8
   H(+) + AH2 + (S)-1-pyrroline-5-carboxylate ⇌ L-proline + an oxidized electron acceptor  (intracellular)
   Genes: SAK_0239

22. N4-Acetylaminobutanal:NAD+ oxidoreductase, EC 1.2.1.3
   2 H(+) + NADH(2-) + 4-acetamidobutanoate ⇌ 4-acetamidobutanal + H2O + NAD(+)  (intracellular)
   Genes: MetaCyc_GHD7_1212_MONOMER

23. N-succinyl-L-glutamate 5-semialdehyde:NAD+ oxidoreductase, EC 1.2.1.71
   2 H(+) + NADH(2-) + N-(3-carboxylatopropanoyl)-L-glutamate(3-) ⇌ N-succinyl-L-glutamic 5-semialdehyde(2-) + H2O + NAD(+)  (intracellular)
   Genes: MetaCyc_GHD7_1212_MONOMER

24. D-4-Hydroxy-2-oxoglutarate glyoxylate-lyase, EC 4.1.1.3, 4.1.2.14, 4.1.3.16
   pyruvate + glyoxylate ⇌ D-4-hydroxy-2-oxoglutarate  (intracellular)
   Genes: SAK_0826